Propanoate metabolism - Pantoea sp. PSNIH1
KEGG pathway pant00640
Organism: Pantoea sp. PSNIH1 (Prokaryotes > Bacteria > Enterobacteria > Pantoea)
The steps and any description are KEGG's general ones. This genome's genes are matched to them by orthology.
Class: Metabolism > Carbohydrate metabolism

Reactions
  Propenoyl-CoA <=> 3-Hydroxypropionyl-CoA. 3-Hydroxypropionyl-CoA <=> Propenoyl-CoA + H2O (R03045, EC 4.2.1.17). Catalysed by 3-hydroxyacyl-CoA dehydrogenase / enoyl-CoA hydratase / 3-hydroxybutyryl-CoA epimerase: fadJ (PSNIH1_00280); 3-hydroxyacyl-CoA dehydrogenase / enoyl-CoA hydratase / 3-hydroxybutyryl-CoA epimerase / enoyl-CoA isomerase: fadB (PSNIH1_06550).
  3-Oxopropanoate => Acetyl-CoA. 3-Oxopropanoate + CoA + NAD+ <=> Acetyl-CoA + CO2 + NADH + H+ (R00705, EC 1.2.1.18, 1.2.1.27). Catalysed by malonate-semialdehyde dehydrogenase (acetylating) / methylmalonate-semialdehyde dehydrogenase: PSNIH1_04790.
  3-Oxopropanoate => Acetyl-CoA. 3-Oxopropanoate + CoA + NADP+ <=> Acetyl-CoA + CO2 + NADPH + H+ (R00706, EC 1.2.1.18). Catalysed by malonate-semialdehyde dehydrogenase (acetylating) / methylmalonate-semialdehyde dehydrogenase: PSNIH1_04790.
  (Z)-But-2-ene-1,2,3-tricarboxylate <=> (2S,3R)-3-Hydroxybutane-1,2,3-tricarboxylate. (2S,3R)-3-Hydroxybutane-1,2,3-tricarboxylate <=> (Z)-But-2-ene-1,2,3-tricarboxylate + H2O (R04425, EC 4.2.1.99). Catalysed by aconitate hydratase 2 / 2-methylisocitrate dehydratase: PSNIH1_08525.
  Propanoyl-CoA <=> Propionyladenylate. Propionyladenylate + CoA <=> AMP + Propanoyl-CoA (R00926, EC 6.2.1.1). Catalysed by acetyl-CoA synthetase: PSNIH1_07205.
  Propionyladenylate <=> Propanoate. ATP + Propanoate <=> Diphosphate + Propionyladenylate (R01354, EC 6.2.1.1). Catalysed by acetyl-CoA synthetase: PSNIH1_07205.
  Propanoyl phosphate <=> Propanoyl-CoA. Propanoyl-CoA + Orthophosphate <=> Propanoyl phosphate + CoA (R00921, EC 2.3.1.8). Catalysed by phosphate acetyltransferase: PSNIH1_00065.
  2-Oxobutanoate <=> Propanoyl-CoA. 2-Oxobutanoate + CoA <=> Propanoyl-CoA + Formate (R06987, EC 2.3.1.54). Catalysed by formate C-acetyltransferase: PSNIH1_11160.
  Enzyme N6-(dihydrolipoyl)lysine => Enzyme N6-(lipoyl)lysine. Enzyme N6-(dihydrolipoyl)lysine + NAD+ <=> Enzyme N6-(lipoyl)lysine + NADH + H+ (R07618, EC 1.8.1.4). Catalysed by dihydrolipoyl dehydrogenase: PSNIH1_08520.
  Propanoate <=> Propanoyl phosphate. ATP + Propanoate <=> ADP + Propanoyl phosphate (R01353, EC 2.7.2.1). Catalysed by acetate kinase: PSNIH1_00060.
  Propenoyl-CoA => Propanoyl-CoA. Propanoyl-CoA + NADP+ <=> Propenoyl-CoA + NADPH + H+ (R00919, EC 1.3.1.-). Catalysed by acrylyl-CoA reductase (NADPH): PSNIH1_02675, PSNIH1_19920.
  3-Oxopropanoate <=> beta-Alanine. L-Alanine + 3-Oxopropanoate <=> Pyruvate + beta-Alanine (R00907, EC 2.6.1.18). Catalysed by beta-alanine--pyruvate transaminase: PSNIH1_p01080.
  beta-Alanine <=> 3-Oxopropanoate. beta-Alanine + 2-Oxoglutarate <=> 3-Oxopropanoate + L-Glutamate (R00908, EC 2.6.1.19). Catalysed by 4-aminobutyrate aminotransferase: PSNIH1_p00660.
  Acetyl-CoA => Malonyl-CoA. ATP + Acetyl-CoA + HCO3- <=> ADP + Orthophosphate + Malonyl-CoA (R00742, EC 6.4.1.2). Catalysed by acetyl-CoA carboxylase, biotin carboxylase subunit: PSNIH1_04135; acetyl-CoA carboxylase carboxyl transferase subunit alpha: PSNIH1_08780; acetyl-CoA carboxylase carboxyl transferase subunit beta: PSNIH1_00150; acetyl-CoA carboxylase biotin carboxyl carrier protein: PSNIH1_04130.
  (S)-Methylmalonate semialdehyde => Propanoyl-CoA. (S)-Methylmalonate semialdehyde + CoA + NAD+ <=> Propanoyl-CoA + CO2 + NADH + H+ (R00935, EC 1.2.1.27). Catalysed by malonate-semialdehyde dehydrogenase (acetylating) / methylmalonate-semialdehyde dehydrogenase: PSNIH1_04790.
  Succinate <=> Succinyl-CoA. ATP + Succinate + CoA <=> ADP + Orthophosphate + Succinyl-CoA (R00405, EC 6.2.1.5). Catalysed by succinyl-CoA synthetase alpha subunit: PSNIH1_10365; succinyl-CoA synthetase beta subunit: sucC (PSNIH1_10360).

Compounds on the reference map, across all species
Acetyl-CoA; Succinate; Thiamin diphosphate; Malonyl-CoA; Succinyl-CoA; beta-Alanine; Propanoyl-CoA; 2-Oxobutanoate; Glycerone phosphate; Propanoate; (S)-Lactate; 3-Oxopropanoate; (S)-Lactaldehyde; Propanal; Acrylic acid; Methylglyoxal; Propane-1,2-diol; (S)-Methylmalonyl-CoA; Propynoate; Lactoyl-CoA; Propenoyl-CoA; 3-Hydroxypropanoate; (R)-Methylmalonyl-CoA; Methylmalonate; 2-Methylcitrate; beta-Alanyl-CoA; Propanoyl phosphate; (Z)-But-2-ene-1,2,3-tricarboxylate; (2S,3R)-3-Hydroxybutane-1,2,3-tricarboxylate; Hydroxyacetone; 3-Hydroxypropionyl-CoA; Propane-1-ol; Propionyladenylate; 2-Hydroxybutanoic acid; 3-Oxopropionyl-CoA; (S)-Methylmalonate semialdehyde; Enzyme N6-(lipoyl)lysine; Enzyme N6-(dihydrolipoyl)lysine; 2-(alpha-Hydroxypropyl)thiamine diphosphate; Enzyme N6-(S-propyldihydrolipoyl)lysine; 2-Methyl-trans-aconitate

Related pathways
  Glycolysis / Gluconeogenesis; Citrate cycle (TCA cycle); Glycine, serine and threonine metabolism; Cysteine and methionine metabolism; Valine, leucine and isoleucine degradation; beta-Alanine metabolism; Pyruvate metabolism; C5-Branched dibasic acid metabolism; Pantothenate and CoA biosynthesis
